Choline and Betaine Uptake and Betaine Biosynthesis in Brucella melitensis
Subsystem of Brucella melitensis 16M SEED model (ModelSEED/ProjectNotebooks), a genome-scale metabolic model of Brucella melitensis. It holds 3 reactions and 2 genes.

reaction | equation | compartment | EC | gene rule | PMID
rxn01868: p-Cumic alcohol:NADP+ oxidoreductase | H2O + NADP + Betaine aldehyde <=> NADPH + 2 H+ + BET | cytosol | 1.2.1.8 | peg.1381 | -
rxn01867: p-cumic alcohol:NAD+ oxidoreductase | H2O + NAD + Betaine aldehyde <=> NADH + 2 H+ + BET | cytosol | 1.2.1.8 | peg.1381 | -
rxn00756: Choline sulfate sulfohydrolase | H2O + Choline sulfate => Sulfate + H+ + Choline | cytosol | 3.1.6.6 | peg.2169 | -

Genes: peg.1381, peg.2169